One subsystem of AGORA2 Escherichia coli KTE8, a genome-scale metabolic model of Escherichia coli KTE8, version 2.01: 205 reactions and 80 genes (part 2 of 2).

reaction | equation | compartment | EC | gene rule | PMID
isotetradecanoyl-glycerol-3-phosphate O-acyltransferase | Glycerol 3-phosphate + proton + fa1coa,Iso-C14:0 CoA Isotetradecanoyl-CoA -> 1-isotetradecanoyl-sn-glycerol 3-phosphate (12-methyl-tridecanoyl, iso-C14) + Coenzyme A | cytosol | 2.3.1.15 | (WCI_RS02310 or WP_001272796.1) or (WCI_RS18045 and WCI_RS07330) | -
isotetradecanoyl-1-acylglycerol-3-phosphate O-acyltransferase | 1-isotetradecanoyl-sn-glycerol 3-phosphate (12-methyl-tridecanoyl, iso-C14) + fa1coa,Iso-C14:0 CoA Isotetradecanoyl-CoA -> Coenzyme A + proton + 1,2-diisotetradecanoyl-sn-glycerol 3-phosphate (12-methyl-tridecanoyl, iso-C14) | cytosol | 2.3.1.51 | WCI_RS07590 or WP_001162829.1 or WP_000965712.1 | -
isotetradecanoyl-phosphatidate cytidylyltransferase | CTP + proton + 1,2-diisotetradecanoyl-sn-glycerol 3-phosphate (12-methyl-tridecanoyl, iso-C14) -> CDP-1,2-diisotetradecanoylglycerol (12-methyl-tridecanoyl, iso-C14) + Diphosphate | cytosol | 2.7.7.41 | WCI_RS22355 or WP_000922441.1 or WCI_RS15890 | -
isotetradecanoyl-CDPdiacylglycerolsn-glycerol-3-phosphate 3-phosphatidyltransferase | CDP-1,2-diisotetradecanoylglycerol (12-methyl-tridecanoyl, iso-C14) + Glycerol 3-phosphate -> CMP + proton + Phosphatidylglycerophosphate (12-methyltridecanoyl, iso-C14) | cytosol | 2.7.8.5 | WP_001160187.1 or WCI_RS13745 or WCI_RS15895 | -
isotetradecanoyl-Phosphatidylglycerophosphate phosphohydrolase | Water + Phosphatidylglycerophosphate (12-methyltridecanoyl, iso-C14) -> Phosphatidylglycerol (12-methyltridecanoyl, iso-C14) + hydrogenphosphate | cytosol | 3.1.3.27 | (WP_000154049.1 or WCI_RS20970) or (WCI_RS16285 or WP_001256548.1) | -
isotetradecanoyl-CDPdiacylglycerol-serine O-phosphatidyltransferase | CDP-1,2-diisotetradecanoylglycerol (12-methyl-tridecanoyl, iso-C14) + L-serine -> CMP + proton + Phosphatidylserine (12-methyl-tridecanoyl, iso-C14) | cytosol | 2.7.8.8 | WCI_RS10235 | -
isotetradecanoyl-phosphatidylserine decarboxylase | proton + Phosphatidylserine (12-methyl-tridecanoyl, iso-C14) -> Carbon dioxide + Phosphatidylethanolamine (12-methyl-tridecanoyl, iso-C14) | cytosol | 4.1.1.65 | WCI_RS01640 | -
isopentadecanoyl-glycerol-3-phosphate O-acyltransferase | Glycerol 3-phosphate + proton + fa3coa,Iso-C15:0 CoA Isopentadecanoyl-CoA -> 1-isopentadecanoyl-sn-glycerol 3-phosphate (13-methyl-tetradecanoyl, iso-C15) + Coenzyme A | cytosol | 2.3.1.15 | (WP_001272796.1 or WCI_RS02310) or (WCI_RS07330 and WCI_RS18045) | -
isopentadecanoyl-1-acylglycerol-3-phosphate O-acyltransferase | 1-isopentadecanoyl-sn-glycerol 3-phosphate (13-methyl-tetradecanoyl, iso-C15) + fa3coa,Iso-C15:0 CoA Isopentadecanoyl-CoA -> Coenzyme A + proton + 1,2-diisopentadecanoyl-sn-glycerol 3-phosphate (13-methyl-tetradecanoyl, iso-C15) | cytosol | 2.3.1.51 | WCI_RS07590 or WP_001162829.1 or WP_000965712.1 | -
isopentadecanoyl-phosphatidate cytidylyltransferase | CTP + proton + 1,2-diisopentadecanoyl-sn-glycerol 3-phosphate (13-methyl-tetradecanoyl, iso-C15) -> CDP-1,2-diisopentadecanoylglycerol (13-methyl-tetradecanoyl, iso-C15) + Diphosphate | cytosol | 2.7.7.41 | WCI_RS22355 or WP_000922441.1 or WCI_RS15890 | -
isopentadecanoyl-CDPdiacylglycerolsn-glycerol-3-phosphate 3-phosphatidyltransferase | CDP-1,2-diisopentadecanoylglycerol (13-methyl-tetradecanoyl, iso-C15) + Glycerol 3-phosphate -> CMP + proton + Phosphatidylglycerophosphate (13-methyltetradecanoyl, iso-C15) | cytosol | 2.7.8.5 | WP_001160187.1 or WCI_RS13745 or WCI_RS15895 | -
isopentadecanoyl-Phosphatidylglycerophosphate phosphohydrolase | Water + Phosphatidylglycerophosphate (13-methyltetradecanoyl, iso-C15) -> Phosphatidylglycerol (13-methyltetradecanoyl, iso-C15) + hydrogenphosphate | cytosol | 3.1.3.27 | (WP_000154049.1 or WCI_RS20970) or (WCI_RS16285 or WP_001256548.1) | -
isopentadecanoyl-CDPdiacylglycerol-serine O-phosphatidyltransferase | CDP-1,2-diisopentadecanoylglycerol (13-methyl-tetradecanoyl, iso-C15) + L-serine -> CMP + proton + Phosphatidylserine (13-methyl-tetradecanoyl, iso-C15) | cytosol | 2.7.8.8 | WCI_RS10235 | -
isopentadecanoyl-phosphatidylserine decarboxylase | proton + Phosphatidylserine (13-methyl-tetradecanoyl, iso-C15) -> Carbon dioxide + Phosphatidylethanolamine (13-methyl-tetradecanoyl, iso-C15) | cytosol | 4.1.1.65 | WCI_RS01640 | -
isohexadecanoyl-glycerol-3-phosphate O-acyltransferase | Glycerol 3-phosphate + proton + fa6coa,Iso-C16:0 CoA Isohexadecanoyl-CoA -> 1-isohexadecanoyl-sn-glycerol 3-phosphate (14-methyl-pentadecanoyl, iso-C16) + Coenzyme A | cytosol | 2.3.1.15 | (WCI_RS02310 or WP_001272796.1) or (WCI_RS07330 and WCI_RS18045) | -
isohexadecanoyl-1-acylglycerol-3-phosphate O-acyltransferase | 1-isohexadecanoyl-sn-glycerol 3-phosphate (14-methyl-pentadecanoyl, iso-C16) + fa6coa,Iso-C16:0 CoA Isohexadecanoyl-CoA -> Coenzyme A + proton + 1,2-diisohexadecanoyl-sn-glycerol 3-phosphate (14-methyl-pentadecanoyl, iso-C16) | cytosol | 2.3.1.51 | WCI_RS07590 or WP_000965712.1 or WP_001162829.1 | -
isohexadecanoyl-phosphatidate cytidylyltransferase | CTP + proton + 1,2-diisohexadecanoyl-sn-glycerol 3-phosphate (14-methyl-pentadecanoyl, iso-C16) -> CDP-1,2-diisohexadecanoylglycerol (14-methyl-pentadecanoyl, iso-C16) + Diphosphate | cytosol | 2.7.7.41 | WCI_RS15890 or WP_000922441.1 or WCI_RS22355 | -
isohexadecanoyl-CDPdiacylglycerolsn-glycerol-3-phosphate 3-phosphatidyltransferase | CDP-1,2-diisohexadecanoylglycerol (14-methyl-pentadecanoyl, iso-C16) + Glycerol 3-phosphate -> CMP + proton + Phosphatidylglycerophosphate (14-methylpentadecanoyl, iso-C16) | cytosol | 2.7.8.5 | WP_001160187.1 or WCI_RS15895 or WCI_RS13745 | -
isohexadecanoyl-Phosphatidylglycerophosphate phosphohydrolase | Water + Phosphatidylglycerophosphate (14-methylpentadecanoyl, iso-C16) -> Phosphatidylglycerol (14-methylpentadecanoyl, iso-C16) + hydrogenphosphate | cytosol | 3.1.3.27 | (WCI_RS20970 or WP_000154049.1) or (WCI_RS16285 or WP_001256548.1) | -
isohexadecanoyl-CDPdiacylglycerol-serine O-phosphatidyltransferase | CDP-1,2-diisohexadecanoylglycerol (14-methyl-pentadecanoyl, iso-C16) + L-serine -> CMP + proton + Phosphatidylserine (14-methyl-pentadecanoyl, iso-C16) | cytosol | 2.7.8.8 | WCI_RS10235 | -
isohexadecanoyl-phosphatidylserine decarboxylase | proton + Phosphatidylserine (14-methyl-pentadecanoyl, iso-C16) -> Carbon dioxide + Phosphatidylethanolamine (14-methyl-pentadecanoyl, iso-C16) | cytosol | 4.1.1.65 | WCI_RS01640 | -
isoheptadecanoyl-glycerol-3-phosphate O-acyltransferase | Glycerol 3-phosphate + fa11coa, Iso-C17:0 CoA Isoheptadecanoyl-CoA -> 1-isoheptadecanoyl-sn-glycerol 3-phosphate (15-methyl-hexadecanoyl, iso-C17) + Coenzyme A | cytosol | 2.3.1.15 | (WP_001272796.1 or WCI_RS02310) or (WCI_RS18045 and WCI_RS07330) | -
isoheptadecanoyl-1-acylglycerol-3-phosphate O-acyltransferase | 1-isoheptadecanoyl-sn-glycerol 3-phosphate (15-methyl-hexadecanoyl, iso-C17) + fa11coa, Iso-C17:0 CoA Isoheptadecanoyl-CoA -> Coenzyme A + 1,2-diisoheptadecanoyl-sn-glycerol 3-phosphate (15-methyl-hexadecanoyl, iso-C17) | cytosol | 2.3.1.51 | WCI_RS07590 or WP_001162829.1 or WP_000965712.1 | -
isoheptadecanoyl-phosphatidate cytidylyltransferase | CTP + proton + 1,2-diisoheptadecanoyl-sn-glycerol 3-phosphate (15-methyl-hexadecanoyl, iso-C17) -> CDP-1,2-diisoheptadecanoylglycerol (15-methyl-hexadecanoyl, iso-C17) + Diphosphate | cytosol | 2.7.7.41 | WCI_RS22355 or WP_000922441.1 or WCI_RS15890 | -
isoheptadecanoyl-CDPdiacylglycerolsn-glycerol-3-phosphate 3-phosphatidyltransferase | CDP-1,2-diisoheptadecanoylglycerol (15-methyl-hexadecanoyl, iso-C17) + Glycerol 3-phosphate -> CMP + proton + Phosphatidylglycerophosphate (15-methyl-hexadecanoyl, iso-C17) | cytosol | 2.7.8.5 | WCI_RS15895 or WCI_RS13745 or WP_001160187.1 | -
isoheptadecanoyl-Phosphatidylglycerophosphate phosphohydrolase | Water + Phosphatidylglycerophosphate (15-methyl-hexadecanoyl, iso-C17) -> Phosphatidylglycerol (15-methyl-hexadecanoyl, iso-C17) + hydrogenphosphate | cytosol | 3.1.3.27 | (WCI_RS20970 or WP_000154049.1) or (WP_001256548.1 or WCI_RS16285) | -
isoheptadecanoyl-CDPdiacylglycerol-serine O-phosphatidyltransferase | CDP-1,2-diisoheptadecanoylglycerol (15-methyl-hexadecanoyl, iso-C17) + L-serine -> CMP + proton + Phosphatidylserine (15-methyl-hexadecanoyl, iso-C17) | cytosol | 2.7.8.8 | WCI_RS10235 | -
isoheptadecanoyl-phosphatidylserine decarboxylase | proton + Phosphatidylserine (15-methyl-hexadecanoyl, iso-C17) -> Carbon dioxide + Phosphatidylethanolamine (15-methyl-hexadecanoyl, iso-C17) | cytosol | 4.1.1.65 | WCI_RS01640 | -
glycerol-3-phosphate cytidylyltransferase | CTP + Glycerol 3-phosphate + proton -> CDPglycerol + Diphosphate | cytosol | 2.7.7.39 | WCI_RS07940 | -
Glycerol-3-Phosphate Dehydrogenase (NAD) | Glycerol 3-phosphate + Nicotinamide adenine dinucleotide <-> Dihydroxyacetone phosphate + proton + Nicotinamide adenine dinucleotide - reduced | cytosol | 1.1.1.94 | WCI_RS04645 or WCI_RS04645 | -
Alkaline Phosphatase | Dihydroxyacetone phosphate + Water -> glycerone + hydrogenphosphate | cytosol | 3.1.3.1 | (WCI_RS21135 or WP_001298539.1) or WP_000114251.1 | -
Acyl-CoA:glycerone-phosphate O-acyltransferase | Acyl coenzyme A + Dihydroxyacetone phosphate <-> 1-acylglycerone 3-phosphate(2-) + Coenzyme A + proton | cytosol | - | WP_001122785.1 or WCI_RS02485 | -
glycerol-3-phosphate dehydrogenase (NADP) | Glycerol 3-phosphate + Nicotinamide adenine dinucleotide phosphate -> Dihydroxyacetone phosphate + proton + Nicotinamide adenine dinucleotide phosphate - reduced | cytosol | 1.1.1.94 | WCI_RS04645 or WCI_RS04645 | -
glycerol-3-phosphate dehydrogenase (ubiquinone-8) | Glycerol 3-phosphate + Ubiquinone-8 -> Dihydroxyacetone phosphate + Ubiquinol-8 | cytosol | 1.1.99.5 | WP_000448166.1 | -
glycerol-3-phosphate dehydrogenase (menaquinone-8) | Glycerol 3-phosphate + Menaquinone 8 -> Dihydroxyacetone phosphate + Menaquinol 8 | cytosol | 1.1.99.5 | WCI_RS05570 or (WCI_RS11750 and (WCI_RS11745 or WP_001209948.1)) | -
glycerol-3-phosphate dehydrogenase (demethylmenaquinone-8) | 2-Demethylmenaquinone 8 + Glycerol 3-phosphate -> 2-Demethylmenaquinol 8 + Dihydroxyacetone phosphate | cytosol | 1.1.99.5 | WCI_RS05570 or ((WCI_RS11745 or WP_001209948.1) and WCI_RS11750) | -
glycerol 3 phosphate dehydrogenase FAD irreversible | Flavin adenine dinucleotide oxidized + Glycerol 3-phosphate -> Dihydroxyacetone phosphate + Flavin adenine dinucleotide reduced | cytosol | - | (WCI_RS11745 or WP_001209948.1) or WCI_RS05570 or WCI_RS11750 or WP_000448166.1 | -
Phosphatidylserine syntase (n-C14:0) | CDP-1,2-ditetradecanoylglycerol + L-serine -> CMP + proton + phosphatidylserine (ditetradecanoyl, n-C14:0) | cytosol | 2.7.8.8 | WCI_RS10235 | -
Phosphatidylserine decarboxylase (n-C14:0) | proton + phosphatidylserine (ditetradecanoyl, n-C14:0) -> Carbon dioxide + phosphatidylethanolamine (ditetradecanoyl, n-C14:0) | cytosol | 4.1.1.65 | WCI_RS01640 | -
N-Acyl-L-amino-acid amidohydrolase | N-Acyl-L-amino acid + Water <-> R total + proton + L-2-Amino acid | cytosol | - | WP_001277798.1 | -
6-carboxyhexanoate-CoA ligase | ATP + Coenzyme A + Pimelate -> AMP + Pimeloyl-CoA + Diphosphate | cytosol | 6.2.1.14 | - | -
diacylglycerol kinase (n-C12:0) | 1,2-Diacyl-sn-glycerol (didodecanoyl, n-C12:0) + ATP -> ADP + proton + 1,2-didodecanoyl-sn-glycerol 3-phosphate | cytosol | 2.7.1.107 | WCI_RS02305 or WP_000002899.1 | -
diacylglycerol kinase (n-C14:0) | 1,2-Diacyl-sn-glycerol (ditetradecanoyl, n-C14:0) + ATP -> ADP + proton + 1,2-ditetradecanoyl-sn-glycerol 3-phosphate | cytosol | 2.7.1.107 | WCI_RS02305 or WP_000002899.1 | -
diacylglycerol kinase (n-C14:1) | 1,2-Diacyl-sn-glycerol (ditetradec-7-enoyl, n-C14:1) + ATP -> ADP + proton + 1,2-ditetradec-7-enoyl-sn-glycerol 3-phosphate | cytosol | 2.7.1.107 | WP_000002899.1 or WCI_RS02305 | -
diacylglycerol kinase (n-C16:0) | 1,2-Diacyl-sn-glycerol (dihexadecanoyl, n-C16:0) + ATP -> ADP + proton + 1,2-dihexadecanoyl-sn-glycerol 3-phosphate | cytosol | 2.7.1.107 | WP_000002899.1 or WCI_RS02305 | -
diacylglycerol kinase (n-C16:1) | 1,2-Diacyl-sn-glycerol (dihexadec-9-enoyl, n-C16:1) + ATP -> ADP + proton + 1,2-dihexadec-9-enoyl-sn-glycerol 3-phosphate | cytosol | 2.7.1.107 | WP_000002899.1 or WCI_RS02305 | -
diacylglycerol kinase (n-C18:0) | 1,2-Diacyl-sn-glycerol (dioctadecanoyl, n-C18:0) + ATP -> ADP + proton + 1,2-dioctadecanoyl-sn-glycerol 3-phosphate | cytosol | 2.7.1.107 | WCI_RS02305 or WP_000002899.1 | -
diacylglycerol kinase (n-C18:1) | 1,2-Diacyl-sn-glycerol (dioctadec-11-enoyl, n-C18:1) + ATP -> ADP + proton + 1,2-dioctadec-11-enoyl-sn-glycerol 3-phosphate | cytosol | 2.7.1.107 | WCI_RS02305 or WP_000002899.1 | -
Ethanolamine-Phosphate Cytidylyltransferase | (2-Aminoethyl)phosphonate + CTP + proton -> CMP-2-aminoethylphosphonate + Diphosphate | cytosol | 2.7.7.14 | WCI_RS20050 | -
Glycerophosphodiester Phosphodiesterase (Glycerophosphocholine) | sn-Glycero-3-phosphocholine + Water -> Choline + Glycerol 3-phosphate + proton | cytosol | 3.1.4.2, 3.1.4.46 | (WCI_RS05415 or WP_000779093.1 or WP_000073619.1) or WCI_RS11760 | -
Choline dehydrogenase (NADP) | Choline + Nicotinamide adenine dinucleotide phosphate <-> betaine aldehyde + proton + Nicotinamide adenine dinucleotide phosphate - reduced | cytosol | - | WP_001298045.1 or WCI_RS03160 or WP_001288714.1 or WP_000234744.1 or WCI_RS19870 or WCI_RS21320 or WCI_RS15595 or WP_001058802.1 or WP_000645215.1 or WCI_RS16485 or WCI_RS04735 or WP_000737379.1 or WCI_RS01105 | -
Phosphatidylcholine:Sterol O-Acyltransferase | cholesterol + Phosphatidylcholine -> lysophosphatidylcholine + cholesterol ester | cytosol | 2.3.1.43 | WP_000524941.1 or WCI_RS19455 or WP_000638125.1 | -
Lysolecithin 2,3-acylmutase | 2-Acyl-Sn-Glycero-3-Phosphocholine <-> lysophosphatidylcholine | cytosol | - | WP_000071137.1 or WCI_RS06790 | -
anteisoheptadecanoyl-Diacylglycerol kinase | 1,2-Dianteisoheptadecanoyl-sn-glycerol + ATP -> ADP + proton + 1,2-dianteisoheptadecanoyl-sn-glycerol 3-phosphate (14-methyl-hexadecanoyl, anteiso-C17) | cytosol | 2.7.1.107 | WP_000002899.1 or WCI_RS02305 | -
anteisopentadecanoyl-Diacylglycerol kinase | 1,2-Dianteisopentadecanoyl-sn-glycerol + ATP -> ADP + proton + 1,2-dianteisopentadecanoyl-sn-glycerol 3-phosphate (12-methyl-tetradecanoyl, anteiso-C15) | cytosol | 2.7.1.107 | WP_000002899.1 or WCI_RS02305 | -
isoheptadecanoyl-Diacylglycerol kinase | 1,2-Diisoheptadecanoyl-sn-glycerol + ATP -> ADP + proton + 1,2-diisoheptadecanoyl-sn-glycerol 3-phosphate (15-methyl-hexadecanoyl, iso-C17) | cytosol | 2.7.1.107 | WP_000002899.1 or WCI_RS02305 | -
isohexadecanoyl-Diacylglycerol kinase | 1,2-Diisohexadecanoyl-sn-glycerol + ATP -> ADP + proton + 1,2-diisohexadecanoyl-sn-glycerol 3-phosphate (14-methyl-pentadecanoyl, iso-C16) | cytosol | 2.7.1.107 | WCI_RS02305 or WP_000002899.1 | -
isopentadecanoyl-Diacylglycerol kinase | 1,2-Diisopentadecanoyl-sn-glycerol + ATP -> ADP + proton + 1,2-diisopentadecanoyl-sn-glycerol 3-phosphate (13-methyl-tetradecanoyl, iso-C15) | cytosol | 2.7.1.107 | WP_000002899.1 or WCI_RS02305 | -
isotetradecanoyl-Diacylglycerol kinase | 1,2-Diisotetradecanoyl-sn-glycerol + ATP -> ADP + proton + 1,2-diisotetradecanoyl-sn-glycerol 3-phosphate (12-methyl-tridecanoyl, iso-C14) | cytosol | 2.7.1.107 | WP_000002899.1 or WCI_RS02305 | -
Lysophospholipase L1 (2-acylglycerophosphoethanolamine, n-C12:0) | 1-Acyl-sn-glycero-3-phosphoethanolamine (n-C12:0) + Water -> laurate + sn-Glycero-3-phosphoethanolamine + proton | cytosol | 3.1.1.5 | WCI_RS03525 or WP_000487654.1 | -
Glycerophosphodiester phosphodiesterase (Glycerophosphoethanolamine) | sn-Glycero-3-phosphoethanolamine + Water -> Ethanolamine + Glycerol 3-phosphate + proton | cytosol | 3.1.4.46 | (WCI_RS05415 or WP_000779093.1 or WP_000073619.1) or WCI_RS11760 | -
Lysophospholipase L1 (2-acylglycerophosphoethanolamine, n-C14:0) | 1-Acyl-sn-glycero-3-phosphoethanolamine (n-C14:0) + Water -> sn-Glycero-3-phosphoethanolamine + proton + tetradecanoate (n-C14:0) | cytosol | 3.1.1.5 | WCI_RS03525 or WP_000487654.1 | -
Lysophospholipase L1 (2-acylglycerophosphoethanolamine, n-C14:1) | 1-Acyl-sn-glycero-3-phosphoethanolamine (n-C14:1) + Water -> sn-Glycero-3-phosphoethanolamine + proton + tetradecenoate (n-C14:1) | cytosol | 3.1.1.5 | WP_000487654.1 or WCI_RS03525 | -
Lysophospholipase L1 (2-acylglycerophosphoethanolamine, n-C16:0) | 1-Acyl-sn-glycero-3-phosphoethanolamine (n-C16:0) + Water -> sn-Glycero-3-phosphoethanolamine + proton + Hexadecanoate (n-C16:0) | cytosol | 3.1.1.5 | WP_000487654.1 or WCI_RS03525 | -
Lysophospholipase L1 (2-acylglycerophosphoethanolamine, n-C16:1) | 1-Acyl-sn-glycero-3-phosphoethanolamine (n-C16:1) + Water -> sn-Glycero-3-phosphoethanolamine + proton + Hexadecenoate (n-C16:1) | cytosol | 3.1.1.5 | WP_000487654.1 or WCI_RS03525 | -
Lysophospholipase L1 (2-acylglycerophosphoethanolamine, n-C18:0) | 1-Acyl-sn-glycero-3-phosphoethanolamine (n-C18:0) + Water -> sn-Glycero-3-phosphoethanolamine + proton + octadecanoate (n-C18:0) | cytosol | 3.1.1.5 | WCI_RS03525 or WP_000487654.1 | -
Lysophospholipase L1 (2-acylglycerophosphoethanolamine, n-C18:1) | 1-Acyl-sn-glycero-3-phosphoethanolamine (n-C18:1) + Water -> sn-Glycero-3-phosphoethanolamine + proton + octadecenoate (n-C18:1) | cytosol | 3.1.1.5 | WP_000487654.1 or WCI_RS03525 | -
Lysophospholipase L1 (2-acylglycerophosphoglycerol, n-C12:0) | 1-Acyl-sn-glycero-3-phosphoglycerol (n-C12:0) + Water -> laurate + Glycerophosphoglycerol + proton | cytosol | 3.1.1.5 | WP_000487654.1 or WCI_RS03525 | -
Glycerophosphodiester phosphodiesterase (Glycerophosphoglycerol) | Glycerophosphoglycerol + Water -> Glycerol 3-phosphate + Glycerol + proton | cytosol | 3.1.4.46 | (WCI_RS05415 or WP_000779093.1 or WP_000073619.1) or WCI_RS11760 | -
Lysophospholipase L1 (2-acylglycerophosphoglycerol, n-C14:0) | 1-Acyl-sn-glycero-3-phosphoglycerol (n-C14:0) + Water -> Glycerophosphoglycerol + proton + tetradecanoate (n-C14:0) | cytosol | 3.1.1.5 | WCI_RS03525 or WP_000487654.1 | -
Lysophospholipase L1 (2-acylglycerophosphoglycerol, n-C14:1) | 1-Acyl-sn-glycero-3-phosphoglycerol (n-C14:1) + Water -> Glycerophosphoglycerol + proton + tetradecenoate (n-C14:1) | cytosol | 3.1.1.5 | WP_000487654.1 or WCI_RS03525 | -
Lysophospholipase L1 (2-acylglycerophosphoglycerol, n-C16:0) | 1-Acyl-sn-glycero-3-phosphoglycerol (n-C16:0) + Water -> Glycerophosphoglycerol + proton + Hexadecanoate (n-C16:0) | cytosol | 3.1.1.5 | WP_000487654.1 or WCI_RS03525 | -
Lysophospholipase L1 (2-acylglycerophosphoglycerol, n-C16:1) | 1-Acyl-sn-glycero-3-phosphoglycerol (n-C16:1) + Water -> Glycerophosphoglycerol + proton + Hexadecenoate (n-C16:1) | cytosol | 3.1.1.5 | WP_000487654.1 or WCI_RS03525 | -
Lysophospholipase L1 (2-acylglycerophosphoglycerol, n-C18:0) | 1-Acyl-sn-glycero-3-phosphoglycerol (n-C18:0) + Water -> Glycerophosphoglycerol + proton + octadecanoate (n-C18:0) | cytosol | 3.1.1.5 | WCI_RS03525 or WP_000487654.1 | -
Lysophospholipase L1 (2-acylglycerophosphoglycerol, n-C18:1) | 1-Acyl-sn-glycero-3-phosphoglycerol (n-C18:1) + Water -> Glycerophosphoglycerol + proton + octadecenoate (n-C18:1) | cytosol | 3.1.1.5 | WP_000487654.1 or WCI_RS03525 | -
Lysophospholipase L2 (2-acylglycerophosphotidate, n-C12:0) | 2-dodecanoyl-sn-glycerol 3-phosphate + Water -> laurate + Glycerol 3-phosphate + 2 proton | cytosol | 3.1.1.5 | WCI_RS03525 or WP_000487654.1 | -
Lysophospholipase L2 (2-acylglycerophosphotidate, n-C14:0) | 2-tetradecanoyl-sn-glycerol 3-phosphate + Water -> Glycerol 3-phosphate + 2 proton + tetradecanoate (n-C14:0) | cytosol | 3.1.1.5 | WP_000487654.1 or WCI_RS03525 | -
Lysophospholipase L2 (2-acylglycerophosphotidate, n-C14:1) | 2-tetradec-7-enoyl-sn-glycerol 3-phosphate + Water -> Glycerol 3-phosphate + 2 proton + tetradecenoate (n-C14:1) | cytosol | 3.1.1.5 | WCI_RS03525 or WP_000487654.1 | -
Lysophospholipase L2 (2-acylglycerophosphotidate, n-C16:0) | 2-hexadecanoyl-sn-glycerol 3-phosphate + Water -> Glycerol 3-phosphate + 2 proton + Hexadecanoate (n-C16:0) | cytosol | 3.1.1.5 | WCI_RS03525 or WP_000487654.1 | -
Lysophospholipase L2 (2-acylglycerophosphotidate, n-C16:1) | 2-hexadec-9-enoyl-sn-glycerol 3-phosphate + Water -> Glycerol 3-phosphate + 2 proton + Hexadecenoate (n-C16:1) | cytosol | 3.1.1.5 | WCI_RS03525 or WP_000487654.1 | -
Lysophospholipase L2 (2-acylglycerophosphotidate, n-C18:0) | 2-octadecanoyl-sn-glycerol 3-phosphate + Water -> Glycerol 3-phosphate + 2 proton + octadecanoate (n-C18:0) | cytosol | 3.1.1.5 | WCI_RS03525 or WP_000487654.1 | -
Lysophospholipase L2 (2-acylglycerophosphotidate, n-C18:1) | 2-octadec-11-enoyl-sn-glycerol 3-phosphate + Water -> Glycerol 3-phosphate + 2 proton + octadecenoate (n-C18:1) | cytosol | 3.1.1.5 | WP_000487654.1 or WCI_RS03525 | -
Lysophospholipase L2 (2-acylglycerophosphoethanolamine, n-C12:0) | 2-Acyl-sn-glycero-3-phosphoethanolamine (n-C12:0) + Water -> laurate + sn-Glycero-3-phosphoethanolamine + proton | cytosol | 3.1.1.5 | WCI_RS03525 or WP_000487654.1 | -
Lysophospholipase L2 (2-acylglycerophosphoethanolamine, n-C14:0) | 2-Acyl-sn-glycero-3-phosphoethanolamine (n-C14:0) + Water -> sn-Glycero-3-phosphoethanolamine + proton + tetradecanoate (n-C14:0) | cytosol | 3.1.1.5 | WCI_RS03525 or WP_000487654.1 | -
Lysophospholipase L2 (2-acylglycerophosphoethanolamine, n-C14:1) | 2-Acyl-sn-glycero-3-phosphoethanolamine (n-C14:1) + Water -> sn-Glycero-3-phosphoethanolamine + proton + tetradecenoate (n-C14:1) | cytosol | 3.1.1.5 | WCI_RS03525 or WP_000487654.1 | -
Lysophospholipase L2 (2-acylglycerophosphoethanolamine, n-C16:0) | 2-Acyl-sn-glycero-3-phosphoethanolamine (n-C16:0) + Water -> sn-Glycero-3-phosphoethanolamine + proton + Hexadecanoate (n-C16:0) | cytosol | 3.1.1.5 | WCI_RS03525 or WP_000487654.1 | -
Lysophospholipase L2 (2-acylglycerophosphoethanolamine, n-C16:1) | 2-Acyl-sn-glycero-3-phosphoethanolamine (n-C16:1) + Water -> sn-Glycero-3-phosphoethanolamine + proton + Hexadecenoate (n-C16:1) | cytosol | 3.1.1.5 | WCI_RS03525 or WP_000487654.1 | -
Lysophospholipase L2 (2-acylglycerophosphoethanolamine, n-C18:0) | 2-Acyl-sn-glycero-3-phosphoethanolamine (n-C18:0) + Water -> sn-Glycero-3-phosphoethanolamine + proton + octadecanoate (n-C18:0) | cytosol | 3.1.1.5 | WP_000487654.1 or WCI_RS03525 | -
Lysophospholipase L2 (2-acylglycerophosphoethanolamine, n-C18:1) | 2-Acyl-sn-glycero-3-phosphoethanolamine (n-C18:1) + Water -> sn-Glycero-3-phosphoethanolamine + proton + octadecenoate (n-C18:1) | cytosol | 3.1.1.5 | WP_000487654.1 or WCI_RS03525 | -
Lysophospholipase L2 (2-acylglycerophosphoglycerol, n-C12:0) | 2-Acyl-sn-glycero-3-phosphoglycerol (n-C12:0) + Water -> laurate + Glycerophosphoglycerol + proton | cytosol | 3.1.1.5 | WP_000487654.1 or WCI_RS03525 | -
Lysophospholipase L2 (2-acylglycerophosphoglycerol, n-C14:0) | 2-Acyl-sn-glycero-3-phosphoglycerol (n-C14:0) + Water -> Glycerophosphoglycerol + proton + tetradecanoate (n-C14:0) | cytosol | 3.1.1.5 | WCI_RS03525 or WP_000487654.1 | -
Lysophospholipase L2 (2-acylglycerophosphoglycerol, n-C14:1) | 2-Acyl-sn-glycero-3-phosphoglycerol (n-C14:1) + Water -> Glycerophosphoglycerol + proton + tetradecenoate (n-C14:1) | cytosol | 3.1.1.5 | WP_000487654.1 or WCI_RS03525 | -
Lysophospholipase L2 (2-acylglycerophosphoglycerol, n-C16:0) | 2-Acyl-sn-glycero-3-phosphoglycerol (n-C16:0) + Water -> Glycerophosphoglycerol + proton + Hexadecanoate (n-C16:0) | cytosol | 3.1.1.5 | WCI_RS03525 or WP_000487654.1 | -
Lysophospholipase L2 (2-acylglycerophosphoglycerol, n-C16:1) | 2-Acyl-sn-glycero-3-phosphoglycerol (n-C16:1) + Water -> Glycerophosphoglycerol + proton + Hexadecenoate (n-C16:1) | cytosol | 3.1.1.5 | WP_000487654.1 or WCI_RS03525 | -
Lysophospholipase L2 (2-acylglycerophosphoglycerol, n-C18:0) | 2-Acyl-sn-glycero-3-phosphoglycerol (n-C18:0) + Water -> Glycerophosphoglycerol + proton + octadecanoate (n-C18:0) | cytosol | 3.1.1.5 | WCI_RS03525 or WP_000487654.1 | -
Lysophospholipase L2 (2-acylglycerophosphoglycerol, n-C18:1) | 2-Acyl-sn-glycero-3-phosphoglycerol (n-C18:1) + Water -> Glycerophosphoglycerol + proton + octadecenoate (n-C18:1) | cytosol | 3.1.1.5 | WCI_RS03525 or WP_000487654.1 | -
Serine-phosphoethanolamine ethanolaminephosphohydrolase | Water + Serine phosphoethanolamine <-> O-phosphonatoethanaminium(1-) + proton + L-serine | cytosol | - | WCI_RS07450 | -
Phosphoethanolamine Cytidyltransferase | CTP + O-phosphonatoethanaminium(1-) + proton -> CDP-ethanolamine(1-) + Diphosphate | cytosol | 2.7.7.14 | WCI_RS20050 | -
Alkyl Acylglycerol Phosphoethanolamine Transferase | 1-alkyl 2-acylglycerol + CDP-ethanolamine(1-) + proton -> 1-alkyl 2-acylglycerol 3-phosphoethanolamine + CMP + Water | cytosol | - | WCI_RS22800 or WP_000964131.1 | -
S-Adenosyl-L-Methionine:Ethanolamine-Phosphate N-Methyltransferase | S-Adenosyl-L-methionine + O-phosphonatoethanaminium(1-) <-> N-methylethanolaminium phosphate(1-) + S-Adenosyl-L-homocysteine + proton | cytosol | 2.1.1.103 | WP_000139096.1 | -
CTP:N-methylethanolamine-phosphate cytidylyltransferase | N-methylethanolaminium phosphate(1-) + CTP + proton <-> CDP-N-methylethanolamine + Diphosphate | cytosol | - | WP_000246149.1 or WCI_RS09565 | -

Subsystem: Glycerophospholipid metabolism